One subsystem of AGORA2 Klebsiella pneumoniae subsp pneumoniae ST258 K26BO, a genome-scale metabolic model of Klebsiella pneumoniae subsp pneumoniae ST258 K26BO, version 2.01: 75 reactions and 73 genes.
Reactions are grouped by the subsystem they have in other AGORA2 strains.

reaction | equation | compartment | EC | gene rule | PMID
2,3-Cyclic UMP 3-nucleotidohydrolase | 2,3-cyclic UMP(1-) + H2O => 3-UMP(2-) + H+ | cytoplasm | 3.1.4.16 | WP_002886704.1 or BN426_RS14985 | -
2,3-Cyclic CMP 3-nucleotidohydrolase | 2,3-Cyclic CMP + H2O => 3-cmp + H+ | cytoplasm | 3.1.4.16 | BN426_RS14985 or WP_002886704.1 | -
2,3-Cyclic AMP 3-nucleotidohydrolase | 2,3-Cyclic AMP + H2O => 3-AMP(2-) + H+ | cytoplasm | 3.1.4.16 | BN426_RS14985 or WP_002886704.1 | -
2,3-Cyclic GMP 3-nucleotidohydrolase | 2,3-Cyclic GMP + H2O => 3-GMP + H+ | cytoplasm | 3.1.4.16 | WP_002886704.1 or BN426_RS14985 | -
Adenylate Kinase | AMP + ATP <=> 2 ADP | cytoplasm | 2.7.4.3 | WP_004151218.1 or BN426_RS22380 or WP_002892184.1 | -
adenylate kinase (Inorganic triphosphate) | AMP + triphosphate(5-) <=> ADP + Diphosphate | cytoplasm | 2.7.4.3 | WP_002892184.1 or BN426_RS22380 or WP_004151218.1 | -
Adenylate Cyclase | ATP => 3,5-cyclic AMP(1-) + Diphosphate | cytoplasm | 4.6.1.1 | WP_002883383.1 or BN426_RS12790 or BN426_RS21830 or BN426_RS12790 or WP_002883383.1 or BN426_RS21830 | -
3, 5-Cyclic-Nucleotide Phosphodiesterase | 3,5-cyclic AMP(1-) + H2O => AMP + H+ | cytoplasm | 3.1.4.17, 3.1.4.53 | BN426_RS12860 or BN426_RS17795 | -
ADPribose Diphosphatase | ADPribose + H2O => AMP + 2 H+ + alpha-D-Ribose 5-phosphate | cytoplasm | 3.6.1.13 | BN426_RS12850 | -
AMP nucleosidase | AMP + H2O => Adenine + alpha-D-Ribose 5-phosphate | cytoplasm | 3.2.2.4 | BN426_RS06645 or WP_004148975.1 | -
adenine deaminase | Adenine + H2O + H+ => Hypoxanthine + Ammonium | cytoplasm | 3.5.4.2 | BN426_RS10195 or WP_004228218.1 | -
Purine-Nucleoside Phosphorylase (Adenosine) | Adenosine + phosphate <=> Adenine + alpha-D-Ribose 1-phosphate | cytoplasm | 2.4.2.1 | BN426_RS13545 or WP_002887789.1 | -
Purine-Nucleoside Phosphorylase (Xanthosine) | phosphate + xanthosine <=> alpha-D-Ribose 1-phosphate + Xanthine | cytoplasm | 2.4.2.-, 2.4.2.1 | BN426_RS13545 or WP_002887789.1 | -
Ap4A hydrolase | P(1),P(4)-bis(5-adenosyl) tetraphosphate(4-) + H2O => 2 ADP + 2 H+ | cytoplasm | 3.6.1.41 | BN426_RS06115 | -
3, 5-Bisphosphate Nucleotidase | H2O + adenosine 3,5-bismonophosphate(4-) => AMP + phosphate | cytoplasm | 3.1.3.7, 3.1.3.97 | BN426_RS14980 | -
3,5-Cyclic-nucleotide 5-nucleotidohydrolase | 3,5-Cyclic nucleotide + H2O <=> Nucleoside 5-phosphate | cytoplasm | - | BN426_RS17795 or BN426_RS12860 | -
ATPcytidine 5-Phosphotransferase | ATP + Cytidine => ADP + CMP + H+ | cytoplasm | 2.7.1.213, 2.7.1.48 | BN426_RS02920 or BN426_RS01460 or WP_002912442.1_B or WP_002912442.1_A or BN426_RS17290 or WP_032458321.1 | -
cytidine kinase (GTP) | Cytidine + GTP => CMP + GDP + H+ | cytoplasm | 2.7.1.213, 2.7.1.48 | BN426_RS02920 or BN426_RS01460 or WP_002912442.1_A or WP_002912442.1_B or BN426_RS17290 or WP_032458321.1 | -
Cytidylate Kinase (CMP) | ATP + CMP <=> ADP + CDP | cytoplasm | 2.7.4.14, 2.7.4.25 | WP_002898160.1 or BN426_RS20940 | -
Nucleoside-Diphosphate Kinase (ATP:CDP) | ATP + CDP <=> ADP + CTP | cytoplasm | 2.7.4.6 | BN426_RS10915 or WP_004144312.1 | -
dCTP deaminase | CTP + H2O + H+ => Ammonium + UTP | cytoplasm | 3.5.4.13 | BN426_RS01465 or WP_004151145.1_B or WP_004151145.1_A or BN426_RS02925 | -
CTP Synthase (NH3) | ATP + Ammonium + UTP => ADP + CTP + 2 H+ + phosphate | cytoplasm | 6.3.4.2 | BN426_RS04455 or BN426_RS17455 or WP_004144895.1 or BN426_RS09495 | -
ribonucleoside-triphosphate reductase (CTP) | CTP + Reduced thioredoxin => dCTP + H2O + Oxidized thioredoxin | cytoplasm | 1.17.4.2 | BN426_RS18000 | -
dCTP deaminase | dCTP + H2O + H+ => dUTP + Ammonium | cytoplasm | 3.5.4.13 | BN426_RS01465 or BN426_RS02925 or WP_004151145.1_B or WP_004151145.1_A | -
Nucleoside-Diphosphate Kinase (ATP:dUDP) | ATP + dUDP <=> ADP + dUTP | cytoplasm | 2.7.4.6 | BN426_RS10915 or WP_004144312.1 | -
Nucleoside-Diphosphate Kinase (ATP:dCDP) | ATP + dCDP <=> ADP + dCTP | cytoplasm | 2.7.4.6 | BN426_RS10915 or WP_004144312.1 | -
UTPcytidine 5-phosphotransferase | Cytidine + UTP => CMP + H+ + UDP | cytoplasm | 2.7.1.48 | BN426_RS02920 or BN426_RS01460 or WP_002912442.1_A or WP_002912442.1_B or WP_032458321.1 or BN426_RS17290 | -
Nucleoside-Diphosphate Kinase (ATP:UDP) | ATP + UDP <=> ADP + UTP | cytoplasm | 2.7.4.6 | BN426_RS10915 or WP_004144312.1 | -
ribonucleoside-triphosphate reductase (UTP) | Reduced thioredoxin + UTP => dUTP + H2O + Oxidized thioredoxin | cytoplasm | 1.17.4.2 | BN426_RS18000 | -
Ribonucleoside-Diphosphate Reductase (CDP) | CDP + Reduced thioredoxin => dCDP + H2O + Oxidized thioredoxin | cytoplasm | 1.17.4.1 | BN426_RS18770 or (BN426_RS03025 and BN426_RS03035 and BN426_RS03030) or BN426_RS18775 | -
Cytidylate Kinase (dCMP) | ATP + dCMP <=> ADP + dCDP | cytoplasm | 2.7.4.13, 2.7.4.14, 2.7.4.25 | BN426_RS20940 or WP_002898160.1 | -
Deoxyguanylate Kinase (dGMP:ATP) | ATP + dGMP <=> ADP + dGDP | cytoplasm | 2.7.4.12, 2.7.4.13, 2.7.4.8 | BN426_RS14270 or WP_002922664.1 or BN426_RS14270 or WP_002922664.1 | -
Nucleoside-Diphosphate Kinase (ATP:dGDP) | ATP + dGDP <=> ADP + dGTP | cytoplasm | 2.7.4.6 | BN426_RS10915 or WP_004144312.1 | -
Deoxyuridine Kinase (ATP:Deoxyuridine) | ATP + Deoxyuridine => ADP + dUMP + H+ | cytoplasm | 2.7.1.145, 2.7.1.21 | BN426_RS23655 or WP_002910100.1 or WP_002915158.1 | -
Thymidylate Synthase | dUMP + 5,10-Methylenetetrahydrofolate => 7,8-Dihydrofolate + dTMP | cytoplasm | 2.1.1.45 | - | -
DTMP Kinase | ATP + dTMP => ADP + dTDP | cytoplasm | 2.7.4.12, 2.7.4.13, 2.7.4.9 | BN426_RS20225 or WP_002900674.1 | -
Nucleoside-Diphosphate Kinase (ATP:dTDP) | ATP + dTDP <=> ADP + dTTP | cytoplasm | 2.7.4.6 | BN426_RS10915 or WP_004144312.1 | -
ATP:dUMP Phosphotransferase | ATP + dUMP <=> ADP + dUDP | cytoplasm | 3.2.1.18 | WP_002922664.1 or BN426_RS14270 | -
Deoxyuridine Phosphorylase | Deoxyuridine + phosphate <=> 2-Deoxy-D-ribose 1-phosphate + uracil | cytoplasm | 2.4.2.1, 2.4.2.2, 2.4.2.3, 2.4.2.4 | BN426_RS13545 or WP_002887789.1 | -
guanosine-5-triphosphate,3-diphosphate diphosphatase | Guanosine 3-diphosphate 5-triphosphate + H2O => H+ + phosphate + Guanosine 3,5-bis(diphosphate) | cytoplasm | 3.6.1.40 | WP_002883220.1 or BN426_RS21940 | -
guanosine-3,5-bis(diphosphate) 3-diphosphatase | H2O + Guanosine 3,5-bis(diphosphate) => GDP + Diphosphate | cytoplasm | 3.1.7.2 | BN426_RS14260 or BN426_RS17445 | -
Inosine hydrolase | H2O + Inosine => Hypoxanthine + D-ribose | cytoplasm | 3.2.2.8 | BN426_RS13340 or BN426_RS12145 | -
Nucleoside-Diphosphate Kinase (ATP:GDP) | ATP + GDP <=> ADP + GTP | cytoplasm | 2.7.4.6 | BN426_RS10915 or WP_004144312.1 | -
Nucleoside-Diphosphate Kinase (ATP:DIDP) | ATP + dIDP <=> ADP + dITP(4-) | cytoplasm | 2.7.4.6 | WP_004144312.1 | -
ATP:nucleoside-phosphate phosphotransferase | ATP + Nucleoside phosphate <=> ADP + Nucleoside diphosphate | cytoplasm | - | WP_002922664.1 or BN426_RS14270 | -
5-Nucleotidase (dAMP) | dAMP(2-) + H2O => 2-deoxyadenosine + phosphate | cytoplasm | 3.1.3.5, 3.1.3.89 | BN426_RS06160 or BN426_RS22345 | -
Deoxyadenosine Deaminase | 2-deoxyadenosine + H2O + H+ => Deoxyinosine + Ammonium | cytoplasm | 3.5.4.4 | WP_004151209.1 or BN426_RS11895 | -
5-Nucleotidase (AMP) | AMP + H2O => Adenosine + phosphate | cytoplasm | 3.1.3.5 | BN426_RS22345 or BN426_RS06160 | -
Adenosine Kinase | Adenosine + ATP => ADP + AMP + H+ | cytoplasm | 2.7.1.20, 2.7.1.74 | BN426_RS16825 or WP_002888649.1 | -
5-Nucleotidase (dGMP) | dGMP + H2O => Deoxyguanosine + phosphate | cytoplasm | 3.1.3.5, 3.1.3.89 | BN426_RS22345 or BN426_RS06160 | -
3, 5-Cyclic-Nucleotide Phosphodiesterase | 3,5-cyclic GMP(1-) + H2O => GMP + H+ | cytoplasm | 3.1.4.17, 3.1.4.35 | BN426_RS12860 or BN426_RS17795 | -
Guanylate Kinase (GMP:ATP) | ATP + GMP <=> ADP + GDP | cytoplasm | 2.7.4.8 | BN426_RS14270 or WP_002922664.1 or WP_002922664.1 or BN426_RS14270 | -
guanylate kinase (GMPdATP) | dATP + GMP <=> dADP + GDP | cytoplasm | 2.7.4.8 | BN426_RS14270 or WP_002922664.1 | -
Nucleoside-Diphosphate Kinase (ATP:dADP) | ATP + dADP <=> ADP + dATP | cytoplasm | 2.7.4.6 | BN426_RS10915 or WP_004144312.1 | -
ATP:AMP Phosphotransferase Ec:2.7.4.11 | ATP + dAMP(2-) <=> ADP + dADP | cytoplasm | 2.7.4.11 | WP_002892184.1 or WP_004151218.1 or BN426_RS22380 | -
GMP Reductase | GMP + 2 H+ + NADPH => IMP + NADP+ + Ammonium | cytoplasm | 1.7.1.7 | BN426_RS16815 | -
Adenylosuccinate Synthase | L-aspartate + GTP + IMP => N6-(1,2-Dicarboxyethyl)-AMP + GDP + 2 H+ + phosphate | cytoplasm | 6.3.4.4 | WP_002885665.1 or BN426_RS15130 | -
IMP Dehydrogenase | H2O + IMP + NAD+ => H+ + NADH + Xanthosine 5-phosphate | cytoplasm | 1.1.1.205 | BN426_RS10965 or WP_004151980.1 | -
5-Nucleotidase (XMP) | H2O + Xanthosine 5-phosphate => phosphate + xanthosine | cytoplasm | 3.1.3.5 | BN426_RS22345 or BN426_RS06160 | -
Xanthosine hydrolase | H2O + xanthosine => D-ribose + Xanthine | cytoplasm | 3.2.2.8 | BN426_RS12145 or BN426_RS13340 | -
Guanosine Aminohydrolase | Guanosine + H2O + H+ <=> Ammonium + xanthosine | cytoplasm | 3.5.4.15 | BN426_RS01630 | -
5-Nucleotidase (GMP) | GMP + H2O => Guanosine + phosphate | cytoplasm | 3.1.3.5 | BN426_RS06160 or BN426_RS22345 | -
Guanosine ribohydrolase | Guanosine + H2O => Guanine + D-ribose | cytoplasm | 3.2.2.1 | BN426_RS12145 or BN426_RS13340 | -
guanosine kinase | ATP + Guanosine => ADP + GMP + H+ | cytoplasm | 2.7.1.73 | BN426_RS22370 | -
Ribonucleoside-Diphosphate Reductase (ADP) | ADP + Reduced thioredoxin => dADP + H2O + Oxidized thioredoxin | cytoplasm | 1.17.4.1 | BN426_RS18770 or (BN426_RS03025 and BN426_RS03035 and BN426_RS03030) or BN426_RS18775 | -
Ribonucleoside-Diphosphate Reductase (GDP) | GDP + Reduced thioredoxin => dGDP + H2O + Oxidized thioredoxin | cytoplasm | 1.17.4.1 | BN426_RS18770 or (BN426_RS03035 and BN426_RS03030 and BN426_RS03025) or BN426_RS18775 | -
Ribonucleoside-Diphosphate Reductase (UDP) | Reduced thioredoxin + UDP => dUDP + H2O + Oxidized thioredoxin | cytoplasm | 1.17.4.1 | BN426_RS18770 or (BN426_RS03025 and BN426_RS03030 and BN426_RS03035) or BN426_RS18775 | -
ribonucleoside-triphosphate reductase (ATP) | ATP + Reduced thioredoxin => dATP + H2O + Oxidized thioredoxin | cytoplasm | 1.17.4.2 | BN426_RS18000 | -
ribonucleoside-triphosphate reductase (GTP) | GTP + Reduced thioredoxin => dGTP + H2O + Oxidized thioredoxin | cytoplasm | 1.17.4.2 | BN426_RS18000 | -
Sulfate Adenylyltransferase | ATP + H+ + sulfate => 5-adenylyl sulfate(2-) + Diphosphate | cytoplasm | 2.7.7.4 | BN426_RS17515 or WP_002915160.1 or BN426_RS17520 | -
Adenylyl-Sulfate Kinase | 5-adenylyl sulfate(2-) + ATP => ADP + H+ + Phosphoadenosine phosphosulfate | cytoplasm | 2.7.1.25 | BN426_RS17525 | -
Thymidine Kinase (ATP:Thymidine) | ATP + Thymidine => ADP + dTMP + H+ | cytoplasm | 2.7.1.145, 2.7.1.21 | BN426_RS23655 or WP_002910100.1 or WP_002915158.1 | -
UMP Kinase | ATP + UMP <=> ADP + UDP | cytoplasm | 2.7.4.14, 2.7.4.22, 2.7.4.4 | WP_002892184.1 or WP_004151218.1 or BN426_RS22380 or BN426_RS14270 or WP_002922664.1 | -
ITPcytidine 5-phosphotransferase | Cytidine + ITP(3-) => CMP + H+ + IDP(3-) | cytoplasm | 2.7.4.14 | BN426_RS20940 or WP_002898160.1 or WP_032458321.1 or BN426_RS17290 | -
Nucleoside-Diphosphate Kinase (ATP:IDP) | ATP + IDP(3-) <=> ADP + ITP(3-) | cytoplasm | 2.7.4.6 | BN426_RS10915 or WP_004144312.1 | -

Subsystem: Nucleotide interconversion